Cardiolipin Biosynthesis CL(i-14:0/i-16:0/i-21:0/18:2(9Z,11Z)) (SMP0063225, PW064184)

Organism: Homo sapiens
Category: Disease

Summary
Cardiolipin (CL) is an important component of the inner mitochondrial membrane where it constitutes about 20% of the total lipid composition. It is essential for the optimal function of numerous enzymes that are involved in mitochondrial energy metabolism. (Wikipedia) Cardiolipin biosynthesis occurs mainly in the mitochondria, but there also exists an alternative synthesis route for CDP-diacylglycerol that takes place in the endoplasmic reticulum. This second route may supplement this pathway. All membrane-localized enzymes are coloured dark green in the image. First, dihydroxyacetone phosphate (or glycerone phosphate) from glycolysis is used by the cytosolic enzyme glycerol-3-phosphate dehydrogenase [NAD(+)] to synthesize sn-glycerol 3-phosphate. Second, the mitochondrial outer membrane enzyme glycerol-3-phosphate acyltransferase esterifies an acyl-group to the sn-1 position of sn-glycerol 3-phosphate to form 1-acyl-sn-glycerol 3-phosphate (lysophosphatidic acid or LPA). Third, the enzyme 1-acyl-sn-glycerol-3-phosphate acyltransferase converts LPA into phosphatidic acid (PA or 1,2-diacyl-sn-glycerol 3-phosphate) by esterifying an acyl-group to the sn-2 position of the glycerol backbone. PA is then transferred to the inner mitochondrial membrane to continue cardiolipin synthesis. Fourth, magnesium-dependent phosphatidate cytidylyltransferase catalyzes the conversion of PA into CDP-diacylglycerol. Fifth, CDP-diacylglycerol--glycerol-3-phosphate 3-phosphatidyltransferase synthesizes phosphatidylglycerophosphate (PGP). Sixth, phosphatidylglycerophosphatase and protein-tyrosine phosphatase dephosphorylates PGP to form phosphatidylglycerol (PG). Last, cardiolipin synthase catalyzes the synthesis of cardiolipin by transferring a phosphatidyl group from a second CDP-diacylglycerol to PG. It requires a divalent metal cation cofactor. Newly synthesized cardiolipins undergo remodeling, a process carried out by the enzyme tafazzin. A mutated tafazzin gene disrupts this post-synthetic remodeling and causes Barth syndrome (BTHS), an X-linked human disease (PMID: 16973164). BTHS patients seem to lack acyl specificity and consequently, many potential cardiolipin species can exist (PMID: 16226238).

Steps
1. NADH + Dihydroxyacetone phosphate + Hydrogen Ion => NAD + Glycerol 3-phosphate; catalyst: Glycerol-3-phosphate dehydrogenase [NAD(+)], cytoplasmic (GPD1)
2. Isotetradecanoyl-CoA + Glycerol 3-phosphate => Coenzyme A + LPA(i-14:0/0:0); catalyst: Glycerol-3-phosphate acyltransferase 1, mitochondrial (GPAM)
3. LPA(i-14:0/0:0) + Isohexadecanoyl-CoA => Coenzyme A + PA(i-14:0/i-16:0); catalyst: 1-acyl-sn-glycerol-3-phosphate acyltransferase epsilon (AGPAT5)
4. Cytidine triphosphate + PA(i-14:0/i-16:0) => CDP-DG(i-14:0/i-16:0) + Pyrophosphate; catalyst: Phosphatidate cytidylyltransferase 2 (CDS2); EC 2.7.7.41
5. CDP-DG(i-14:0/i-16:0) + Glycerol 3-phosphate => Cytidine monophosphate + PGP(i-14:0/i-16:0); catalyst: CDP-diacylglycerol--glycerol-3-phosphate 3-phosphatidyltransferase, mitochondrial (PGS1); EC 2.7.8.5
6. Water + PGP(i-14:0/i-16:0) => PG(i-14:0/i-16:0) + Phosphate; catalyst: Phosphatidylglycerophosphatase and protein-tyrosine phosphatase 1 (PTPMT1)
7. PG(i-14:0/i-16:0) + CDP-DG(i-21:0/18:2(9Z,11Z)) => Cytidine monophosphate + CL(i-14:0/i-16:0/i-21:0/18:2(9Z,11Z)); catalyst: Cardiolipin synthase (CRLS1)

Linked pathways
Glycolysis via Dihydroxyacetone phosphate

Proteins
Phosphatidate cytidylyltransferase 2 (CDS2, O95674); Cardiolipin synthase (CRLS1, Q9UJA2); CDP-diacylglycerol--glycerol-3-phosphate 3-phosphatidyltransferase, mitochondrial (PGS1, Q32NB8); Glycerol-3-phosphate acyltransferase 1, mitochondrial (GPAM, Q9HCL2); Glycerol-3-phosphate dehydrogenase [NAD(+)], cytoplasmic (GPD1, P21695); Phosphatidylglycerophosphatase and protein-tyrosine phosphatase 1 (PTPMT1, Q8WUK0); 1-acyl-sn-glycerol-3-phosphate acyltransferase epsilon (AGPAT5, Q9NUQ2)

Metabolites
CDP-DG(i-14:0/i-16:0); CDP-DG(i-21:0/18:2(9Z,11Z)); CL(i-14:0/i-16:0/i-21:0/18:2(9Z,11Z)); Coenzyme A; Cytidine monophosphate; Cytidine triphosphate; Dihydroxyacetone phosphate; Glycerol 3-phosphate; Hydrogen Ion; Isohexadecanoyl-CoA; Isotetradecanoyl-CoA; LPA(i-14:0/0:0); NAD; NADH; PA(i-14:0/i-16:0); PG(i-14:0/i-16:0); PGP(i-14:0/i-16:0); Phosphate; Pyrophosphate; Water

References
PMID 16678169, PMID 21173190, PMID 22409430, PMID 18238778, PMID 16460752, PMID 24549054, PMID 7772607, PMID 14702039, PMID 17974005